Chloroalkane and chloroalkene degradation in Streptococcus pyogenes Alab49
Subsystem of Path2Models BMID000000142060, a genome-scale metabolic model of Streptococcus pyogenes Alab49. It holds 2 reactions and 2 genes.
The model assigns no subsystems; reactions are grouped by the KEGG pathway of their KEGG reaction, so a group may be only a fragment of its pathway. Arrows are two-way because the pipeline did not curate directions.

- H(+) + NADH(2-) + trans-3-Chloroallyl aldehyde ⇌ 3-chloroprop-2-en-1-ol + NAD(+) in the intracellular. trans-3-Chloro-2-propene-1-ol:NAD+ oxidoreductase (EC 1.1.1.1), encoded by SPYALAB49_000069 or SPYALAB49_000070.
- H(+) + NADH(2-) + cis-3-Chloroallyl aldehyde ⇌ cis-3-chloroprop-2-en-1-ol + NAD(+) in the intracellular. cis-3-chloro-2-propene-1-ol:NAD+ oxidoreductase (EC 1.1.1.1), encoded by SPYALAB49_000069 or SPYALAB49_000070.

Genes: SPYALAB49_000069, SPYALAB49_000070